Cardiolipin Biosynthesis CL(14:0/16:0/22:5(4Z,7Z,10Z,13Z,16Z)/18:2(9Z,12Z)) (SMP0199934)

Organism: Homo sapiens
Category: Metabolic

Description
Cardiolipin (CL) is an important component of the inner mitochondrial membrane where it constitutes about 20% of the total lipid composition. It is essential for the optimal function of numerous enzymes that are involved in mitochondrial energy metabolism (Wikipedia). Cardiolipin biosynthesis occurs mainly in the mitochondria, but there also exists an alternative synthesis route for CDP-diacylglycerol that takes place in the endoplasmic reticulum. This second route may supplement this pathway. All membrane-localized enzymes are coloured dark green in the image. First, dihydroxyacetone phosphate (or glycerone phosphate) from glycolysis is used by the cytosolic enzyme glycerol-3-phosphate dehydrogenase [NAD(+)] to synthesize sn-glycerol 3-phosphate. Second, the mitochondrial outer membrane enzyme glycerol-3-phosphate acyltransferase esterifies an acyl-group to the sn-1 position of sn-glycerol 3-phosphate to form 1-acyl-sn-glycerol 3-phosphate (lysophosphatidic acid or LPA). Third, the enzyme 1-acyl-sn-glycerol-3-phosphate acyltransferase converts LPA into phosphatidic acid (PA or 1,2-diacyl-sn-glycerol 3-phosphate) by esterifying an acyl-group to the sn-2 position of the glycerol backbone. PA is then transferred to the inner mitochondrial membrane to continue cardiolipin synthesis. Fourth, magnesium-dependent phosphatidate cytidylyltransferase catalyzes the conversion of PA into CDP-diacylglycerol. Fifth, CDP-diacylglycerol--glycerol-3-phosphate 3-phosphatidyltransferase synthesizes phosphatidylglycerophosphate (PGP). Sixth, phosphatidylglycerophosphatase and protein-tyrosine phosphatase dephosphorylates PGP to form phosphatidylglycerol (PG). Last, cardiolipin synthase catalyzes the synthesis of cardiolipin by transferring a phosphatidyl group from a second CDP-diacylglycerol to PG. It requires a divalent metal cation cofactor.

Reactions among these elements
1. Dihydroxyacetone phosphate + NADH => Glycerol 3-phosphate + NAD; catalysed by Glycerol-3-phosphate dehydrogenase [NAD(+)], cytoplasmic (GPD1)
2. CDP-DG(14:0/16:0) + Glycerol 3-phosphate => PGP(14:0/16:0) + Cytidine monophosphate; catalysed by CDP-diacylglycerol--glycerol-3-phosphate 3-phosphatidyltransferase, mitochondrial
3. Tetradecanoyl-CoA  + Glycerol 3-phosphate => Coenzyme A + LysoPA(14:0/0:0); catalysed by Glycerol-3-phosphate acyltransferase (GPAM), glycerol-3-phosphate acyltransferase

Proteins
Glycerol-3-phosphate dehydrogenase [NAD(+)], cytoplasmic (GPD1, P21695); 1-Acyl-sn-glycerol-3-phosphate acyltransferase epsilon (AGPAT5, Q9NUQ2); Phosphatidate cytidylyltransferase 2 (CDS2, O95674); CDP-diacylglycerol--glycerol-3-phosphate 3-phosphatidyltransferase, mitochondrial (PGS1, Q32NB8); Phosphatidylglycerophosphatase and protein-tyrosine phosphatase 1 (PTPMT1, Q8WUK0); Cardiolipin synthase (CRLS1, Q9UJA2); Glycerol-3-phosphate acyltransferase

Genes in the diagram
GPAM

Metabolites
CDP-DG(14:0/16:0); CDP-DG(22:5(4Z,7Z,10Z,13Z,16Z)/18:2(9Z,12Z)); Coenzyme A; Cytidine monophosphate; Cytidine triphosphate; Dihydroxyacetone phosphate; Glycerol 3-phosphate; Hydrogen Ion; LysoPA(14:0/0:0); NAD; NADH; PA(14:0/16:0); PG(16:0/16:0); PGP(14:0/16:0); Phosphate; Pyrophosphate; Tetradecanoyl-CoA ; Water

References
PMID 16678169, PMID 21173190, PMID 22409430, PMID 18238778, PMID 24549054, PMID 7772607, PMID 14702039, PMID 17974005